Unconfirmed_Organism:_Acetitomaculum_ruminis_DSM_5522_SEED_model (opencobra/COBRA.papers): Vitamin B6 metabolism
Organism: Acetitomaculum ruminis DSM 5522
4 reactions and 5 genes.
The model file names no subsystems; reactions are grouped by the subsystem or pathway that their identifiers have in BiGG, VMH, KEGG or MetaCyc, so a group may be only a fragment of its pathway.

- H2O + NAD + D-Erythrose4-phosphate => NADH + 2 H+ + 4-Phosphoerythronate in the cytosol_0. D-erythrose 4-phosphate:NAD+ oxidoreductase (EC 1.2.1.72), encoded by BM153_RS00095.
- H2O + 4-(Phosphonooxy)-threonine => Phosphate + 4-Hydroxy-L-threonine in the cytosol_0. O-Phospho-4-hydroxy-L-threonine phospho-lyase (adding water) (EC 4.2.3.1), encoded by BM153_RS00980.
- L-Glutamine + Glyceraldehyde3-phosphate + D-Ribulose5-phosphate => 3 H2O + Phosphate + Pyridoxal phosphate + L-Glutamate + H+ in the cytosol_0. Pyridoxal 5 phosphate synthase, encoded by BM153_RS05650 or BM153_RS05655.
- 2-Oxoglutarate + 4-(Phosphonooxy)-threonine <=> L-Glutamate + 2-Oxo-3-hydroxy-4-phosphobutanoate in the cytosol_0. O-Phospho-4-hydroxy-L-threonine:2-oxoglutarate aminotransferase (EC 2.6.1.52), encoded by BM153_RS01530.

Genes: BM153_RS00095, BM153_RS00980, BM153_RS05650, BM153_RS05655, BM153_RS01530